One subsystem of Phenylobacterium-zucineum (paromita98/RECONSTRUCTION-OF-GENOME-SCALE-METABOLIC-MODEL), a genome-scale metabolic model of Phenylobacterium zucineum: 5 reactions.

- H2O + Gluconolactone -> H+ + GLCN in the cytosol. D-Glucono-1,5-lactone lactonohydrolase (EC 3.1.1.17), no gene assigned. KEGG R01519; MetaNetX MNXR107037.
- H2O + L-Arabinono-1,5-lactone -> H+ + L-Arabinonate in the cytosol. L-Arabinono-1,5-lactone lactonohydrolase (EC 3.1.1.17), no gene assigned.
- H2O + L-Gulonolactone <-> H+ + Gulonate in the cytosol. L-Gulono-1,4-lactone lactonohydrolase (EC 3.1.1.17), no gene assigned. KEGG R02933; MetaNetX MNXR100250.
- H2O + 2-Oxepanone -> H+ + 6-Hydroxyhexanoate in the cytosol. epsilon-Caprolactone lactonohydrolase (EC 3.1.1.17), no gene assigned. KEGG R03751; MetaNetX MNXR108397.
- H2O + Dehydroascorbate -> 2,3-Dioxo-L-gulonate in the cytosol. L-Dehydroascorbate lactonohydrolase (EC 3.1.1.17), no gene assigned. KEGG R04785; MetaNetX MNXR97151.

Subsystem: PWY-8142